Cardiolipin Biosynthesis CL(i-12:0/16:0/i-19:0/21:0) (SMP0235345)

Organism: Homo sapiens
Category: Metabolite Pathway / Metabolic

Reactions among these elements
1. Dihydroxyacetone phosphate + NADH => Glycerol 3-phosphate + NAD; catalyst: Glycerol-3-phosphate dehydrogenase [NAD(+)], cytoplasmic (GPD1)
2. Isododecanoyl-CoA + Glycerol 3-phosphate => Coenzyme A + LysoPA(i-12:0/0:0); catalyst: Glycerol-3-phosphate acyltransferase (GPAM)

Proteins
Glycerol-3-phosphate dehydrogenase [NAD(+)], cytoplasmic (GPD1, P21695); 1-Acyl-sn-glycerol-3-phosphate acyltransferase epsilon (AGPAT5, Q9NUQ2); Phosphatidate cytidylyltransferase 2 (CDS2, O95674); CDP-diacylglycerol--glycerol-3-phosphate 3-phosphatidyltransferase, mitochondrial (PGS1, Q32NB8); Phosphatidylglycerophosphatase and protein-tyrosine phosphatase 1 (PTPMT1, Q8WUK0); Cardiolipin synthase (CRLS1, Q9UJA2); Glycerol-3-phosphate acyltransferase

Genes in the diagram
GPAM

Metabolites
Coenzyme A; Cytidine monophosphate; Cytidine triphosphate; Dihydroxyacetone phosphate; Glycerol 3-phosphate; Hydrogen Ion; Isododecanoyl-CoA; LysoPA(i-12:0/0:0); NAD; NADH; PG(16:0/16:0); Phosphate; Pyrophosphate; Water

Summary
Cardiolipin (CL) is an important component of the inner mitochondrial membrane where it constitutes about 20% of the total lipid composition. It is essential for the optimal function of numerous enzymes that are involved in mitochondrial energy metabolism (Wikipedia). Cardiolipin biosynthesis occurs mainly in the mitochondria, but there also exists an alternative synthesis route for CDP-diacylglycerol that takes place in the endoplasmic reticulum. This second route may supplement this pathway. All membrane-localized enzymes are coloured dark green in the image. First, dihydroxyacetone phosphate (or glycerone phosphate) from glycolysis is used by the cytosolic enzyme glycerol-3-phosphate dehydrogenase [NAD(+)] to synthesize sn-glycerol 3-phosphate. Second, the mitochondrial outer membrane enzyme glycerol-3-phosphate acyltransferase esterifies an acyl-group to the sn-1 position of sn-glycerol 3-phosphate to form 1-acyl-sn-glycerol 3-phosphate (lysophosphatidic acid or LPA). Third, the enzyme 1-acyl-sn-glycerol-3-phosphate acyltransferase converts LPA into phosphatidic acid (PA or 1,2-diacyl-sn-glycerol 3-phosphate) by esterifying an acyl-group to the sn-2 position of the glycerol backbone. PA is then transferred to the inner mitochondrial membrane to continue cardiolipin synthesis. Fourth, magnesium-dependent phosphatidate cytidylyltransferase catalyzes the conversion of PA into CDP-diacylglycerol. Fifth, CDP-diacylglycerol--glycerol-3-phosphate 3-phosphatidyltransferase synthesizes phosphatidylglycerophosphate (PGP). Sixth, phosphatidylglycerophosphatase and protein-tyrosine phosphatase dephosphorylates PGP to form phosphatidylglycerol (PG). Last, cardiolipin synthase catalyzes the synthesis of cardiolipin by transferring a phosphatidyl group from a second CDP-diacylglycerol to PG. It requires a divalent metal cation cofactor.

References
PMID 16678169, PMID 21173190, PMID 22409430, PMID 18238778, PMID 16460752, PMID 24549054, PMID 7772607, PMID 14702039, PMID 17974005